Pathway: Base excision repair - Methylobacterium sp. NMS14P
KEGG pathway mens03410
Organism: Methylobacterium sp. NMS14P (Prokaryotes > Bacteria > Alphaproteobacteria > Methylobacterium)
Derived from the reference map by orthology, which does not show that the pathway is active here.
Only part of this genome's gene assignments is listed here.
Class: Genetic Information Processing > Replication and repair

Base excision repair (BER) is the predominant DNA damage repair pathway for the processing of small base lesions, derived from oxidation and alkylation damages. BER is normally defined as DNA repair initiated by lesion-specific DNA glycosylases and completed by either of the two sub-pathways: short-patch BER where only one nucleotide is replaced and long-patch BER where 2-13 nucleotides are replaced. Each sub-pathway of BER relies on the formation of protein complexes that assemble at the site of the DNA lesion and facilitate repair in a coordinated fashion. This process of complex formation appears to provide an increase in specificity and efficiency to the BER pathway, thereby facilitating the maintenance of genome integrity by preventing the accumulation of highly toxic repair intermediates.

Genes:
xth (LOK46_15765): exodeoxyribonuclease III [K01142; EC 3.1.11.2]
xth (LOK46_19825): exodeoxyribonuclease III [K01142; EC 3.1.11.2]
LOK46_21045: DNA-3-methyladenine glycosylase I [K01246; EC 3.2.2.20]
ligA (LOK46_00050): DNA ligase (NAD+) [K01972; EC 6.5.1.2]
polA (LOK46_18770): DNA polymerase I [K02335; EC 2.7.7.7]
mutY (LOK46_03835): A/G-specific adenine glycosylase [K03575; EC 3.2.2.31]
recJ (LOK46_15145): single-stranded-DNA-specific exonuclease [K07462; EC 3.1.-.-]
mutM (LOK46_19670): formamidopyrimidine-DNA glycosylase [K10563; EC 3.2.2.23, 4.2.99.18]
nth (LOK46_18510): endonuclease III [K10773; EC 3.2.2.-, 4.2.99.18]
